AGORA2 Salmonella bongori NCTC 12419: Propanoate metabolism
Organism: Salmonella bongori NCTC 12419
11 reactions and 14 genes.

reaction | equation | compartment | EC | gene rule | PMID
AACOAT: Acetoacetyl Coenzyme A:Acetate Coa-Transferase | Acetoacetate + ATP + Coenzyme A -> Acetoacetyl-CoA + AMP + Diphosphate | cytosol | 6.2.1.16 | unknown gene and fadD | -
MMM2r: Methylmalonyl-CoA mutase | Succinyl-CoA <-> (R)-methylmalonyl-CoA(5-) | cytosol | 5.4.99.2 | scpA | -
OBTFL: 2-Oxobutanoate formate lyase | 2-Oxobutanoate + Coenzyme A -> Formate + Propanoyl-CoA | cytosol | 2.3.1.54 | (pflB or pflB or SBG_RS03825) or pflB | -
MCITS: 2-Methylcitrate Synthase | Water + Oxaloacetate + Propanoyl-CoA -> 2-methylcitrate(3-) + Coenzyme A + proton | cytosol | 2.3.3.5 | prpC | -
MCITD: 2-methylcitrate dehydratase | 2-methylcitrate(3-) -> (Z)-but-2-ene-1,2,3-tricarboxylate + Water | cytosol | 4.2.1.79 | SBG_RS01670 | -
MICITDr: 2-Methylisocitrate Dehydratase | (Z)-but-2-ene-1,2,3-tricarboxylate + Water <-> (2S,3R)-3-hydroxybutane-1,2,3-tricarboxylate | cytosol | 4.2.1.99 | SBG_RS21220 or acnA | -
MCITL2: methylisocitrate lyase | (2S,3R)-3-hydroxybutane-1,2,3-tricarboxylate <-> Pyruvate + Succinate | cytosol | 4.1.3.30 | prpB | -
PTA2: Phosphate acetyltransferase | hydrogenphosphate + Propanoyl-CoA -> Coenzyme A + Propanoyl phosphate | cytosol | 2.3.1.8 | pta | -
PPAKr: Propionate kinase | ADP + Propanoyl phosphate <-> ATP + Propionate | cytosol | 2.7.2.1 | (ackA or tdcD) or tdcD | -
ACCOAL: Acetate Coenzyme A Ligase (ADP-Forming) | ATP + Coenzyme A + Propionate -> ADP + hydrogenphosphate + Propanoyl-CoA | cytosol | 6.2.1.13 | acs and prpE | -
ACS2: Acetyl Coenzyme A Synthase (Propionate) | ATP + Coenzyme A + Propionate -> AMP + Propanoyl-CoA + Diphosphate | cytosol | 6.2.1.17 | prpE | -

Genes: fadD, acs, prpE, SBG_RS01670, prpB, prpC, SBG_RS21220, acnA, scpA, pflB, SBG_RS03825, ackA, tdcD, pta